2775506928_genes (wtscott31/megasphaera-mjr8396c-gem): PWY-8425
Organism: Megasphaera sp. MJR8396C
25 reactions and 4 genes.

1. Succinyl-CoA:acetyl-CoA C-acyltransferase (rxn00598_c0), EC 2.3.1.16, 2.3.1.9
   CoA + 3-Oxoadipyl-CoA -> Acetyl-CoA + Succinyl-CoA  (cytosol)
   Genes: 2776382512 or 2776382513

2. Acetyl-CoA:acetyl-CoA C-acetyltransferase (rxn00178_c0), EC 2.3.1.16, 2.3.1.9
   2 Acetyl-CoA <-> CoA + Acetoacetyl-CoA  (cytosol)
   Genes: 2776382512 or 2776382513

3. (S)-3-Hydroxybutanoyl-CoA:NADP+ oxidoreductase (rxn03861_c0), EC 1.1.1.157
   2 H+ + NADPH + Acetoacetyl-CoA -> NADP + 3-Hydroxybutanoyl-CoA  (cytosol)
   Genes: 2776381615

4. rxn03874 (rxn03874_c0), EC 4.2.1.55
   H2O + H+ + Crotonyl-CoA <-> 3-Hydroxybutanoyl-CoA  (cytosol)
   Genes: 2776381616

5. acetyl-CoA:propanoyl-CoA 2-C-acetyltransferase (rxn00676_c0), EC 2.3.1.16, 2.3.1.9
   Acetyl-CoA + Propionyl-CoA <-> CoA + 2-Methylacetoacetyl-CoA  (cytosol)
   Genes: 2776382512 or 2776382513

6. butanoyl-CoA:acetyl-CoA C-butanoyltransferase (rxn00874_c0), EC 2.3.1.16, 2.3.1.9
   Acetyl-CoA + Butyryl-CoA <-> CoA + 3-Oxohexanoyl-CoA  (cytosol)
   Genes: 2776382512 or 2776382513

7. Octanoyl-CoA:acetyl-CoA C-acyltransferase (rxn02680_c0), EC 2.3.1.16, 2.3.1.9
   Acetyl-CoA + Octanoyl-CoA <-> CoA + 3-Oxodecanoyl-CoA  (cytosol)
   Genes: 2776382512 or 2776382513

8. myristoyl-CoA:acetylCoA C-myristoyltransferase (rxn02804_c0), EC 2.3.1.16, 2.3.1.9
   Acetyl-CoA + Myristoyl-CoA <-> CoA + 3-Oxopalmitoyl-CoA  (cytosol)
   Genes: 2776382512 or 2776382513

9. Decanoyl-CoA:acetyl-CoA C-acyltransferase (rxn03243_c0), EC 2.3.1.16, 2.3.1.9
   Acetyl-CoA + Decanoyl-CoA <-> CoA + 3-Oxododecanoyl-CoA  (cytosol)
   Genes: 2776382512 or 2776382513

10. Hexanoyl-CoA:acetyl-CoA C-acyltransferase (rxn03248_c0), EC 2.3.1.16, 2.3.1.9
   Acetyl-CoA + Hexanoyl-CoA <-> CoA + 3-Oxooctanoyl-CoA  (cytosol)
   Genes: 2776382512 or 2776382513

11. rxn03796 (rxn03796_c0), EC 2.3.1.16, 2.3.1.9
   CoA + Benzoyl acetyl-CoA <-> H+ + Acetyl-CoA + Benzoyl-CoA  (cytosol)
   Genes: 2776382512 or 2776382513

12. Acyl-CoA:acetyl-CoA C-acyltransferase (rxn05831_c0), EC 2.3.1.16, 2.3.1.9
   Acetyl-CoA + Acyl-CoA <-> CoA + 3-Oxoacyl-CoA  (cytosol)
   Genes: 2776382512 or 2776382513

13. Lauroyl-CoA:acetyl-CoA C-acyltransferase (rxn06510_c0), EC 2.3.1.16, 2.3.1.9
   Acetyl-CoA + Lauroyl-CoA <-> CoA + 3-Oxotetradecanoyl-CoA  (cytosol)
   Genes: 2776382512 or 2776382513

14. rxn07681 (rxn07681_c0), EC 2.3.1.16, 2.3.1.9
   Acetyl-CoA + OPC6-CoA <-> CoA + 3-Oxo-OPC8-CoA  (cytosol)
   Genes: 2776382512 or 2776382513

15. rxn07685 (rxn07685_c0), EC 2.3.1.16, 2.3.1.9
   Acetyl-CoA + OPC4-CoA <-> CoA + 3-Oxo-OPC6-CoA  (cytosol)
   Genes: 2776382512 or 2776382513

16. rxn07689 (rxn07689_c0), EC 2.3.1.16, 2.3.1.9
   Acetyl-CoA + (+)-7-Isojasmonic acid CoA <-> CoA + 3-Oxo-OPC4-CoA  (cytosol)
   Genes: 2776382512 or 2776382513

17. rxn07727 (rxn07727_c0), EC 2.3.1.16, 2.3.1.9
   Acetyl-CoA + (4Z,7Z,10Z,13Z,16Z,19Z)-Docosahexaenoyl-CoA <-> CoA + (6Z,9Z,12Z,15Z,18Z,21Z)-3-Oxotetracosahexa-6,9,12,15,18,21-enoyl-CoA  (cytosol)
   Genes: 2776382512 or 2776382513

18. rxn07743 (rxn07743_c0), EC 2.3.1.16, 2.3.1.9
   Acetyl-CoA + (4Z,7Z,10Z,13Z,16Z)-Docosapentaenoyl-CoA <-> CoA + (6Z,9Z,12Z,15Z,18Z)-3-Oxotetracosapenta-6,9,12,15,18-enoyl-CoA  (cytosol)
   Genes: 2776382512 or 2776382513

19. 7-methyl-3-oxo-6-octenoyl-CoA:acetyl-CoA C-acyltransferase (rxn07880_c0), EC 2.3.1.16, 2.3.1.9
   CoA + 7-Methyl-3-oxo-6-octenoyl-CoA <-> Acetyl-CoA + 5-Methylhex-4-enoyl-CoA  (cytosol)
   Genes: 2776382512 or 2776382513

20. 3-methylcrotonyl-CoA:acetyl-CoA C-acyltransferase (rxn07884_c0), EC 2.3.1.16, 2.3.1.9
   CoA + 5-Methyl-3-oxo-4-hexenoyl-CoA <-> H+ + Acetyl-CoA + Dimethylacryloyl-CoA  (cytosol)
   Genes: 2776382512 or 2776382513

21. (S)-3-Hydroxybutanoyl-CoA hydro-lyase (rxn02167_c0), EC 4.2.1.55
   (S)-3-Hydroxybutyryl-CoA <-> H2O + Crotonyl-CoA  (cytosol)
   Genes: 2776381616

22. (3R)-3-Hydroxybutanoyl-CoA hydro-lyase (rxn02168_c0), EC 4.2.1.55
   (R)-3-Hydroxybutanoyl-CoA <-> H2O + Crotonyl-CoA  (cytosol)
   Genes: 2776381616

23. 3-Hydroxybutyryl-CoA-hydratase (rxn13420_c0), EC 4.2.1.55
   H2O + H+ + Crotonyl-CoA <-> 3-Hydroxybutyryl-CoA  (cytosol)
   Genes: 2776381616

24. acetyl-CoA C-acyltransferase, putative / 3-ketoacyl-CoA thiolase, putative (rxn03288_c0), EC 2.3.1.16, 2.3.1.9
   CoA + 3alpha,7alpha-Dihydroxy-5beta-24-oxocholestanoyl-CoA -> Propionyl-CoA + Chenodeoxyglycocholoyl-CoA  (cytosol)
   Genes: 2776382512 or 2776382513

25. 3-ketoacyl-CoA thiolase (rxn08767_c0), EC 2.3.1.16, 2.3.1.9
   CoA + 3-Oxostearoyl-CoA -> H+ + Acetyl-CoA + Palmitoyl-CoA  (cytosol)
   Genes: 2776382512 or 2776382513